A KEGG organism pathway
Organism: Brucella abortus bv. 1 9-941 (Prokaryotes > Bacteria > Alphaproteobacteria > Brucella) (part 1 of 8)
Derived from the reference map by orthology, which does not show that the pathway is active here.

Reaction sequence 1:
1. Acetyl-[acyl-carrier protein] + Malonyl-[acyl-carrier protein] <=> Acetoacetyl-[acp]. Acetyl-[acyl-carrier protein] + Malonyl-[acyl-carrier protein] <=> Acetoacetyl-[acp] + CO2 + Acyl-carrier protein (R04355, EC 2.3.1.179, 2.3.1.41). Catalysed by 3-oxoacyl-[acyl-carrier-protein] synthase I: fabB (BruAb1_2145); 3-oxoacyl-[acyl-carrier-protein] synthase II: fabF (BruAb1_0483), BruAb1_0865, BruAb1_0866.
2. Acetoacetyl-[acp] <=> (3R)-3-Hydroxybutanoyl-[acyl-carrier protein]. (3R)-3-Hydroxybutanoyl-[acyl-carrier protein] + NADP+ <=> Acetoacetyl-[acp] + NADPH + H+ (R04533, EC 1.1.1.100). Catalysed by 3-oxoacyl-[acyl-carrier protein] reductase: fabG (BruAb1_0480), BruAb2_0030, BruAb2_0455, BruAb2_0805, BruAb2_0953.
3. (3R)-3-Hydroxybutanoyl-[acyl-carrier protein] <=> But-2-enoyl-[acyl-carrier protein]. (3R)-3-Hydroxybutanoyl-[acyl-carrier protein] <=> But-2-enoyl-[acyl-carrier protein] + H2O (R04428, EC 4.2.1.59). Catalysed by 3-hydroxyacyl-[acyl-carrier protein] dehydratase / trans-2-decenoyl-[acyl-carrier protein] isomerase: fabA (BruAb1_2146); 3-hydroxyacyl-[acyl-carrier-protein] dehydratase: fabZ (BruAb1_1158).
4. But-2-enoyl-[acyl-carrier protein] <=> Butyryl-[acp]. Butyryl-[acp] + NAD+ <=> But-2-enoyl-[acyl-carrier protein] + NADH + H+ (R04429, EC 1.3.1.9). Catalysed by enoyl-[acyl-carrier protein] reductase I: fabI-1 (BruAb1_0443), fabI-2 (BruAb1_2144). Alternatively: Butyryl-[acp] + NADP+ <=> But-2-enoyl-[acyl-carrier protein] + NADPH + H+ (R04430, EC 1.3.1.10). Catalysed by enoyl-[acyl-carrier protein] reductase I: fabI-1, fabI-2.
5. Butyryl-[acp] + Malonyl-[acyl-carrier protein] <=> 3-Oxohexanoyl-[acp]. Butyryl-[acp] + Malonyl-[acyl-carrier protein] <=> 3-Oxohexanoyl-[acp] + CO2 + Acyl-carrier protein (R04952, EC 2.3.1.179, 2.3.1.41). Catalysed by 3-oxoacyl-[acyl-carrier-protein] synthase I: fabB; 3-oxoacyl-[acyl-carrier-protein] synthase II: fabF, BruAb1_0865, BruAb1_0866.
6. 3-Oxohexanoyl-[acp] <=> (3R)-3-Hydroxyhexanoyl-[acyl-carrier protein]. (3R)-3-Hydroxyhexanoyl-[acyl-carrier protein] + NADP+ <=> 3-Oxohexanoyl-[acp] + NADPH + H+ (R04953, EC 1.1.1.100). Catalysed by 3-oxoacyl-[acyl-carrier protein] reductase: fabG, BruAb2_0030, BruAb2_0455, BruAb2_0805, BruAb2_0953.
7. (3R)-3-Hydroxyhexanoyl-[acyl-carrier protein] <=> trans-Hex-2-enoyl-[acp]. (3R)-3-Hydroxyhexanoyl-[acyl-carrier protein] <=> trans-Hex-2-enoyl-[acp] + H2O (R04954, EC 4.2.1.59). Catalysed by 3-hydroxyacyl-[acyl-carrier protein] dehydratase / trans-2-decenoyl-[acyl-carrier protein] isomerase: fabA; 3-hydroxyacyl-[acyl-carrier-protein] dehydratase: fabZ.
8. trans-Hex-2-enoyl-[acp] <=> Hexanoyl-[acp]. Hexanoyl-[acp] + NAD+ <=> trans-Hex-2-enoyl-[acp] + NADH + H+ (R04955, EC 1.3.1.9). Catalysed by enoyl-[acyl-carrier protein] reductase I: fabI-1, fabI-2. Alternatively: Hexanoyl-[acp] + NADP+ <=> trans-Hex-2-enoyl-[acp] + NADPH + H+ (R04956, EC 1.3.1.10). Catalysed by enoyl-[acyl-carrier protein] reductase I: fabI-1, fabI-2.
9. Hexanoyl-[acp] + Malonyl-[acyl-carrier protein] <=> 3-Oxooctanoyl-[acp]. Hexanoyl-[acp] + Malonyl-[acyl-carrier protein] <=> 3-Oxooctanoyl-[acp] + CO2 + Acyl-carrier protein (R04957, EC 2.3.1.179, 2.3.1.41). Catalysed by 3-oxoacyl-[acyl-carrier-protein] synthase I: fabB; 3-oxoacyl-[acyl-carrier-protein] synthase II: fabF, BruAb1_0865, BruAb1_0866.
10. 3-Oxooctanoyl-[acp] <=> (3R)-3-Hydroxyoctanoyl-[acyl-carrier protein]. (3R)-3-Hydroxyoctanoyl-[acyl-carrier protein] + NADP+ <=> 3-Oxooctanoyl-[acp] + NADPH + H+ (R04536, EC 1.1.1.100). Catalysed by 3-oxoacyl-[acyl-carrier protein] reductase: fabG, BruAb2_0030, BruAb2_0455, BruAb2_0805, BruAb2_0953.
11. (3R)-3-Hydroxyoctanoyl-[acyl-carrier protein] <=> trans-Oct-2-enoyl-[acp]. (3R)-3-Hydroxyoctanoyl-[acyl-carrier protein] <=> trans-Oct-2-enoyl-[acp] + H2O (R04537, EC 4.2.1.59). Catalysed by 3-hydroxyacyl-[acyl-carrier protein] dehydratase / trans-2-decenoyl-[acyl-carrier protein] isomerase: fabA; 3-hydroxyacyl-[acyl-carrier-protein] dehydratase: fabZ.
12. trans-Oct-2-enoyl-[acp] <=> Octanoyl-[acp]. Octanoyl-[acp] + NAD+ <=> trans-Oct-2-enoyl-[acp] + NADH + H+ (R04958, EC 1.3.1.9). Catalysed by enoyl-[acyl-carrier protein] reductase I: fabI-1, fabI-2. Alternatively: Octanoyl-[acp] + NADP+ <=> trans-Oct-2-enoyl-[acp] + NADPH + H+ (R04959, EC 1.3.1.10). Catalysed by enoyl-[acyl-carrier protein] reductase I: fabI-1, fabI-2.
13. Octanoyl-[acp] + Malonyl-[acyl-carrier protein] <=> 3-Oxodecanoyl-[acp]. Octanoyl-[acp] + Malonyl-[acyl-carrier protein] <=> 3-Oxodecanoyl-[acp] + CO2 + Acyl-carrier protein (R04960, EC 2.3.1.179, 2.3.1.41). Catalysed by 3-oxoacyl-[acyl-carrier-protein] synthase I: fabB; 3-oxoacyl-[acyl-carrier-protein] synthase II: fabF, BruAb1_0865, BruAb1_0866.
14. 3-Oxodecanoyl-[acp] <=> (3R)-3-Hydroxydecanoyl-[acyl-carrier protein]. (3R)-3-Hydroxydecanoyl-[acyl-carrier protein] + NADP+ <=> 3-Oxodecanoyl-[acp] + NADPH (R04534, EC 1.1.1.100). Catalysed by 3-oxoacyl-[acyl-carrier protein] reductase: fabG, BruAb2_0030, BruAb2_0455, BruAb2_0805, BruAb2_0953.
15. (3R)-3-Hydroxydecanoyl-[acyl-carrier protein] <=> trans-Dec-2-enoyl-[acp]. (3R)-3-Hydroxydecanoyl-[acyl-carrier protein] <=> trans-Dec-2-enoyl-[acp] + H2O (R04535, EC 4.2.1.59). Catalysed by 3-hydroxyacyl-[acyl-carrier protein] dehydratase / trans-2-decenoyl-[acyl-carrier protein] isomerase: fabA; 3-hydroxyacyl-[acyl-carrier-protein] dehydratase: fabZ.
16. trans-Dec-2-enoyl-[acp] <=> Decanoyl-[acp]. Decanoyl-[acp] + NAD+ <=> trans-Dec-2-enoyl-[acp] + NADH + H+ (R04961, EC 1.3.1.9). Catalysed by enoyl-[acyl-carrier protein] reductase I: fabI-1, fabI-2. Alternatively: Decanoyl-[acp] + NADP+ <=> trans-Dec-2-enoyl-[acp] + NADPH + H+ (R04962, EC 1.3.1.10). Catalysed by enoyl-[acyl-carrier protein] reductase I: fabI-1, fabI-2.
17. Decanoyl-[acp] + Malonyl-[acyl-carrier protein] <=> 3-Oxododecanoyl-[acp]. Decanoyl-[acp] + Malonyl-[acyl-carrier protein] <=> 3-Oxododecanoyl-[acp] + CO2 + Acyl-carrier protein (R04963, EC 2.3.1.179, 2.3.1.41). Catalysed by 3-oxoacyl-[acyl-carrier-protein] synthase I: fabB; 3-oxoacyl-[acyl-carrier-protein] synthase II: fabF, BruAb1_0865, BruAb1_0866.
18. 3-Oxododecanoyl-[acp] <=> (3R)-3-Hydroxydodecanoyl-[acyl-carrier protein]. (3R)-3-Hydroxydodecanoyl-[acyl-carrier protein] + NADP+ <=> 3-Oxododecanoyl-[acp] + NADPH + H+ (R04964, EC 1.1.1.100). Catalysed by 3-oxoacyl-[acyl-carrier protein] reductase: fabG, BruAb2_0030, BruAb2_0455, BruAb2_0805, BruAb2_0953.
19. (3R)-3-Hydroxydodecanoyl-[acyl-carrier protein] <=> trans-Dodec-2-enoyl-[acp]. (3R)-3-Hydroxydodecanoyl-[acyl-carrier protein] <=> trans-Dodec-2-enoyl-[acp] + H2O (R04965, EC 4.2.1.59). Catalysed by 3-hydroxyacyl-[acyl-carrier protein] dehydratase / trans-2-decenoyl-[acyl-carrier protein] isomerase: fabA; 3-hydroxyacyl-[acyl-carrier-protein] dehydratase: fabZ.
20. trans-Dodec-2-enoyl-[acp] <=> Dodecanoyl-[acyl-carrier protein]. Dodecanoyl-[acyl-carrier protein] + NAD+ <=> trans-Dodec-2-enoyl-[acp] + NADH + H+ (R04724, EC 1.3.1.9). Catalysed by enoyl-[acyl-carrier protein] reductase I: fabI-1, fabI-2. Alternatively: Dodecanoyl-[acyl-carrier protein] + NADP+ <=> trans-Dodec-2-enoyl-[acp] + NADPH + H+ (R04725, EC 1.3.1.10). Catalysed by enoyl-[acyl-carrier protein] reductase I: fabI-1, fabI-2.
21. Dodecanoyl-[acyl-carrier protein] + Malonyl-[acyl-carrier protein] <=> 3-Oxotetradecanoyl-[acp]. Dodecanoyl-[acyl-carrier protein] + Malonyl-[acyl-carrier protein] <=> 3-Oxotetradecanoyl-[acp] + CO2 + Acyl-carrier protein (R04726, EC 2.3.1.179, 2.3.1.41). Catalysed by 3-oxoacyl-[acyl-carrier-protein] synthase I: fabB; 3-oxoacyl-[acyl-carrier-protein] synthase II: fabF, BruAb1_0865, BruAb1_0866.
22. 3-Oxotetradecanoyl-[acp] <=> (3R)-3-Hydroxytetradecanoyl-[acyl-carrier protein]. (3R)-3-Hydroxytetradecanoyl-[acyl-carrier protein] + NADP+ <=> 3-Oxotetradecanoyl-[acp] + NADPH + H+ (R04566, EC 1.1.1.100). Catalysed by 3-oxoacyl-[acyl-carrier protein] reductase: fabG, BruAb2_0030, BruAb2_0455, BruAb2_0805, BruAb2_0953.
23. (3R)-3-Hydroxytetradecanoyl-[acyl-carrier protein] <=> trans-Tetradec-2-enoyl-[acp]. (3R)-3-Hydroxytetradecanoyl-[acyl-carrier protein] <=> trans-Tetradec-2-enoyl-[acp] + H2O (R04568, EC 4.2.1.59). Catalysed by 3-hydroxyacyl-[acyl-carrier protein] dehydratase / trans-2-decenoyl-[acyl-carrier protein] isomerase: fabA; 3-hydroxyacyl-[acyl-carrier-protein] dehydratase: fabZ.
24. trans-Tetradec-2-enoyl-[acp] <=> Tetradecanoyl-[acp]. Tetradecanoyl-[acp] + NAD+ <=> trans-Tetradec-2-enoyl-[acp] + NADH + H+ (R04966, EC 1.3.1.9). Catalysed by enoyl-[acyl-carrier protein] reductase I: fabI-1, fabI-2. Alternatively: Tetradecanoyl-[acp] + NADP+ <=> trans-Tetradec-2-enoyl-[acp] + NADPH + H+ (R04967, EC 1.3.1.10). Catalysed by enoyl-[acyl-carrier protein] reductase I: fabI-1, fabI-2.
25. Tetradecanoyl-[acp] + Malonyl-[acyl-carrier protein] <=> 3-Oxohexadecanoyl-[acp]. Tetradecanoyl-[acp] + Malonyl-[acyl-carrier protein] <=> 3-Oxohexadecanoyl-[acp] + CO2 + Acyl-carrier protein (R04968, EC 2.3.1.179, 2.3.1.41). Catalysed by 3-oxoacyl-[acyl-carrier-protein] synthase I: fabB; 3-oxoacyl-[acyl-carrier-protein] synthase II: fabF, BruAb1_0865, BruAb1_0866.
26. 3-Oxohexadecanoyl-[acp] <=> (3R)-3-Hydroxypalmitoyl-[acyl-carrier protein]. (3R)-3-Hydroxypalmitoyl-[acyl-carrier protein] + NADP+ <=> 3-Oxohexadecanoyl-[acp] + NADPH + H+ (R04543, EC 1.1.1.100). Catalysed by 3-oxoacyl-[acyl-carrier protein] reductase: fabG, BruAb2_0030, BruAb2_0455, BruAb2_0805, BruAb2_0953.
27. (3R)-3-Hydroxypalmitoyl-[acyl-carrier protein] <=> trans-Hexadec-2-enoyl-[acp]. (3R)-3-Hydroxypalmitoyl-[acyl-carrier protein] <=> trans-Hexadec-2-enoyl-[acp] + H2O (R04544, EC 4.2.1.59). Catalysed by 3-hydroxyacyl-[acyl-carrier protein] dehydratase / trans-2-decenoyl-[acyl-carrier protein] isomerase: fabA; 3-hydroxyacyl-[acyl-carrier-protein] dehydratase: fabZ.
28. trans-Hexadec-2-enoyl-[acp] <=> Hexadecanoyl-[acp]. Hexadecanoyl-[acp] + NAD+ <=> trans-Hexadec-2-enoyl-[acp] + NADH + H+ (R04969, EC 1.3.1.9). Catalysed by enoyl-[acyl-carrier protein] reductase I: fabI-1, fabI-2. Alternatively: Hexadecanoyl-[acp] + NADP+ <=> trans-Hexadec-2-enoyl-[acp] + NADPH + H+ (R04970, EC 1.3.1.10). Catalysed by enoyl-[acyl-carrier protein] reductase I: fabI-1, fabI-2.

Reaction sequence 2:
1. Acetyl-CoA + Oxaloacetate <=> Citrate. Citrate + CoA <=> Acetyl-CoA + H2O + Oxaloacetate (R00351, EC 2.3.3.1). Catalysed by citrate synthase: gltA (BruAb1_1154).
2. Citrate <=> Isocitrate. Citrate <=> cis-Aconitate + H2O (R01325, EC 4.2.1.3). Catalysed by aconitate hydratase: acnA (BruAb1_0090). Then: Isocitrate <=> cis-Aconitate + H2O (R01900, EC 4.2.1.3). Catalysed by aconitate hydratase: acnA. Alternatively: Citrate <=> Isocitrate (R01324, EC 4.2.1.3). Catalysed by aconitate hydratase: acnA.
3. Isocitrate <=> 2-Oxoglutarate. Isocitrate + NADP+ <=> Oxalosuccinate + NADPH + H+ (R01899, EC 1.1.1.42). Catalysed by isocitrate dehydrogenase: BruAb1_1204. Then: Oxalosuccinate <=> 2-Oxoglutarate + CO2 (R00268, EC 1.1.1.42). Catalysed by isocitrate dehydrogenase: BruAb1_1204. Alternatively: Isocitrate + NADP+ <=> 2-Oxoglutarate + CO2 + NADPH + H+ (R00267, EC 1.1.1.42). Catalysed by isocitrate dehydrogenase: BruAb1_1204.
4. 2-Oxoglutarate + Enzyme N6-(lipoyl)lysine => [Dihydrolipoyllysine-residue succinyltransferase] S-succinyldihydrolipoyllysine. 2-Oxoglutarate + Thiamin diphosphate <=> 3-Carboxy-1-hydroxypropyl-ThPP + CO2 (R00621, EC 1.2.4.2). Catalysed by 2-oxoglutarate dehydrogenase E1 component: sucA (BruAb1_1899). Then: 3-Carboxy-1-hydroxypropyl-ThPP + Enzyme N6-(lipoyl)lysine <=> [Dihydrolipoyllysine-residue succinyltransferase] S-succinyldihydrolipoyllysine + Thiamin diphosphate (R03316, EC 1.2.4.2). Catalysed by 2-oxoglutarate dehydrogenase E1 component: sucA. Alternatively: 2-Oxoglutarate + Enzyme N6-(lipoyl)lysine <=> [Dihydrolipoyllysine-residue succinyltransferase] S-succinyldihydrolipoyllysine + CO2 (R01700, EC 1.2.4.2). Catalysed by 2-oxoglutarate dehydrogenase E1 component: sucA.
5. [Dihydrolipoyllysine-residue succinyltransferase] S-succinyldihydrolipoyllysine => Succinyl-CoA + Enzyme N6-(dihydrolipoyl)lysine. Succinyl-CoA + Enzyme N6-(dihydrolipoyl)lysine <=> CoA + [Dihydrolipoyllysine-residue succinyltransferase] S-succinyldihydrolipoyllysine (R02570, EC 2.3.1.61). Catalysed by 2-oxoglutarate dehydrogenase E2 component (dihydrolipoamide succinyltransferase): sucB (BruAb1_1898).
6. Enzyme N6-(dihydrolipoyl)lysine <=> Enzyme N6-(lipoyl)lysine. Enzyme N6-(dihydrolipoyl)lysine + NAD+ <=> Enzyme N6-(lipoyl)lysine + NADH + H+ (R07618, EC 1.8.1.4). Catalysed by dihydrolipoyl dehydrogenase: lpdA-1 (BruAb1_1132), lpdA-2 (BruAb1_1894), lpdA-3 (BruAb2_0697).
7. Succinyl-CoA <=> Succinate. ATP + Succinate + CoA <=> ADP + Orthophosphate + Succinyl-CoA (R00405, EC 6.2.1.5). Catalysed by succinyl-CoA synthetase alpha subunit: sucD (BruAb1_1901); succinyl-CoA synthetase beta subunit: sucC (BruAb1_1902). Alternatively: Succinyl-CoA + Acetate <=> Acetyl-CoA + Succinate (R10343, EC 2.8.3.18). Catalysed by succinyl-CoA:acetate CoA-transferase: BruAb1_1062.
8. Succinate <=> Fumarate. Quinone + Succinate <=> Hydroquinone + Fumarate (R02164, EC 1.3.5.1). Catalysed by succinate dehydrogenase flavoprotein subunit: sdhA (BruAb1_1878); succinate dehydrogenase iron-sulfur subunit: sdhB (BruAb1_1877); succinate dehydrogenase cytochrome b subunit: sdhC (BruAb1_1880); succinate dehydrogenase membrane anchor subunit: BruAb1_1879.
9. Fumarate <=> (S)-Malate. (S)-Malate <=> Fumarate + H2O (R01082, EC 4.2.1.2). Catalysed by fumarate hydratase, class I: fumB (BruAb1_0967); fumarate hydratase, class II: fumC (BruAb2_0187).
10. (S)-Malate <=> Oxaloacetate. (S)-Malate + NAD+ <=> Oxaloacetate + NADH + H+ (R00342, EC 1.1.1.37). Catalysed by malate dehydrogenase: mdh (BruAb1_1903).

Reaction sequence 3 (genes listed for only part of it):
1. GTP <=> Formamidopyrimidine nucleoside triphosphate. GTP + H2O <=> Formamidopyrimidine nucleoside triphosphate (R00428, EC 3.5.4.16). Catalysed by GTP cyclohydrolase IA: folE (BruAb1_1080).
2. Formamidopyrimidine nucleoside triphosphate <=> 2,5-Diaminopyrimidine nucleoside triphosphate. Formamidopyrimidine nucleoside triphosphate + H2O <=> 2,5-Diaminopyrimidine nucleoside triphosphate + Formate (R05046, EC 3.5.4.16). Catalysed by GTP cyclohydrolase IA: folE.
3. 2,5-Diaminopyrimidine nucleoside triphosphate <=> 2,5-Diamino-6-(5'-triphosphoryl-3',4'-trihydroxy-2'-oxopentyl)-amino-4-oxopyrimidine (R05048, EC 3.5.4.16). Catalysed by GTP cyclohydrolase IA: folE.
4. 2,5-Diamino-6-(5'-triphosphoryl-3',4'-trihydroxy-2'-oxopentyl)-amino-4-oxopyrimidine <=> 7,8-Dihydroneopterin 3'-triphosphate. 7,8-Dihydroneopterin 3'-triphosphate + H2O <=> 2,5-Diamino-6-(5'-triphosphoryl-3',4'-trihydroxy-2'-oxopentyl)-amino-4-oxopyrimidine (R04639, EC 3.5.4.16). Catalysed by GTP cyclohydrolase IA: folE.
5. 7,8-Dihydroneopterin 3'-triphosphate <=> Dihydroneopterin phosphate. Reaction R04638. No gene is listed for this step.
6. Dihydroneopterin phosphate <=> 7,8-Dihydroneopterin. Reaction R04621. No gene is listed for this step.
  Alternative to steps 5-6: 7,8-Dihydroneopterin 3'-triphosphate <=> 7,8-Dihydroneopterin. 7,8-Dihydroneopterin 3'-triphosphate + 3 H2O <=> 7,8-Dihydroneopterin + 3 Orthophosphate (R04620, EC 3.1.3.1). Catalysed by alkaline phosphatase: phoA (BruAb1_1205).
7. 7,8-Dihydroneopterin <=> 6-(Hydroxymethyl)-7,8-dihydropterin. 7,8-Dihydroneopterin <=> Glycolaldehyde + 6-(Hydroxymethyl)-7,8-dihydropterin (R03504, EC 4.1.2.25). Catalysed by 7,8-dihydroneopterin aldolase/epimerase/oxygenase: folB (BruAb1_1035).
8. 6-(Hydroxymethyl)-7,8-dihydropterin <=> 6-Hydroxymethyl-7,8-dihydropterin diphosphate. ATP + 6-(Hydroxymethyl)-7,8-dihydropterin <=> AMP + 6-Hydroxymethyl-7,8-dihydropterin diphosphate (R03503, EC 2.7.6.3). Catalysed by 2-amino-4-hydroxy-6-hydroxymethyldihydropteridine diphosphokinase: folK (BruAb1_1036).
9. From the product of step 7: 6-(Hydroxymethyl)-7,8-dihydropterin <=> Dihydropteroate. 6-(Hydroxymethyl)-7,8-dihydropterin + 4-Aminobenzoate <=> Dihydropteroate + H2O (R03066, EC 2.5.1.15). Catalysed by dihydropteroate synthase: folP (BruAb1_1034).
10. From the product of step 8: 6-Hydroxymethyl-7,8-dihydropterin diphosphate <=> Dihydropteroate. 6-Hydroxymethyl-7,8-dihydropterin diphosphate + 4-Aminobenzoate <=> Diphosphate + Dihydropteroate (R03067, EC 2.5.1.15). Catalysed by dihydropteroate synthase: folP.
11. Dihydropteroate <=> Dihydrofolate. ATP + Dihydropteroate + L-Glutamate <=> ADP + Orthophosphate + Dihydrofolate (R02237, EC 6.3.2.12, 6.3.2.17). Catalysed by dihydrofolate synthase / folylpolyglutamate synthase: folC (BruAb1_2081).
12. Dihydrofolate <=> Tetrahydrofolate. Tetrahydrofolate + NAD+ <=> Dihydrofolate + NADH + H+ (R00936, EC 1.5.1.3). Catalysed by dihydrofolate reductase: folA (BruAb1_1393). Alternatively: Tetrahydrofolate + NADP+ <=> Dihydrofolate + NADPH + H+ (R00939, EC 1.5.1.3). Catalysed by dihydrofolate reductase: folA.

Reaction sequence 4:
1. beta-D-Glucose 6-phosphate <=> D-Glucono-1,5-lactone 6-phosphate. beta-D-Glucose 6-phosphate + NADP+ <=> D-Glucono-1,5-lactone 6-phosphate + NADPH + H+ (R02736, EC 1.1.1.363, 1.1.1.49). Catalysed by glucose-6-phosphate 1-dehydrogenase: zwf (BruAb2_0454). Alternatively: beta-D-Glucose 6-phosphate + NAD+ <=> D-Glucono-1,5-lactone 6-phosphate + NADH + H+ (R10907, EC 1.1.1.363). Catalysed by glucose-6-phosphate 1-dehydrogenase: zwf.
2. D-Glucono-1,5-lactone 6-phosphate <=> 6-Phospho-D-gluconate. D-Glucono-1,5-lactone 6-phosphate + H2O <=> 6-Phospho-D-gluconate (R02035, EC 3.1.1.31). Catalysed by 6-phosphogluconolactonase: BruAb2_0453.
3. 6-Phospho-D-gluconate <=> D-Ribulose 5-phosphate. 6-Phospho-D-gluconate + NADP+ <=> D-Ribulose 5-phosphate + CO2 + NADPH + H+ (R01528, EC 1.1.1.44). Catalysed by 6-phosphogluconate dehydrogenase: gnd (BruAb2_0109). Alternatively: 6-Phospho-D-gluconate + NAD+ <=> D-Ribulose 5-phosphate + CO2 + NADH + H+ (R10221, EC 1.1.1.343). Catalysed by 6-phosphogluconate dehydrogenase: gnd.
4. D-Ribulose 5-phosphate <=> D-Xylulose 5-phosphate (R01529, EC 5.1.3.1). Catalysed by ribulose-phosphate 3-epimerase: rpe (BruAb1_0862).
5. From the product of step 3: D-Ribulose 5-phosphate <=> D-Ribose 5-phosphate. D-Ribose 5-phosphate <=> D-Ribulose 5-phosphate (R01056, EC 5.3.1.6). Catalysed by ribose 5-phosphate isomerase A: rpiA (BruAb1_1015).
6. D-Ribose 5-phosphate + D-Xylulose 5-phosphate <=> Sedoheptulose 7-phosphate + D-Glyceraldehyde 3-phosphate. Sedoheptulose 7-phosphate + D-Glyceraldehyde 3-phosphate <=> D-Ribose 5-phosphate + D-Xylulose 5-phosphate (R01641, EC 2.2.1.1). Catalysed by transketolase: tkt (BruAb1_1712).
7. Sedoheptulose 7-phosphate + D-Glyceraldehyde 3-phosphate <=> D-Erythrose 4-phosphate + D-Fructose 6-phosphate (R08575, EC 2.2.1.2). Catalysed by transaldolase: BruAb1_1785.
8. D-Erythrose 4-phosphate + D-Xylulose 5-phosphate <=> D-Fructose 6-phosphate + D-Glyceraldehyde 3-phosphate. D-Fructose 6-phosphate + D-Glyceraldehyde 3-phosphate <=> D-Erythrose 4-phosphate + D-Xylulose 5-phosphate (R01067, EC 2.2.1.1). Catalysed by transketolase: tkt.
9. D-Fructose 6-phosphate <=> alpha-D-Glucose 6-phosphate. alpha-D-Glucose 6-phosphate <=> D-Fructose 6-phosphate (R13199, EC 5.3.1.9). Catalysed by glucose-6-phosphate isomerase: pgi (BruAb1_0311).
10. alpha-D-Glucose 6-phosphate <=> beta-D-Glucose 6-phosphate (R02739, EC 5.3.1.9). Catalysed by glucose-6-phosphate isomerase: pgi.

Reaction sequence 5:
1. Pyruvate <=> (S)-2-Acetolactate. (S)-2-Acetolactate + CO2 <=> 2 Pyruvate (R00226, EC 2.2.1.6). Catalysed by acetolactate synthase I/II/III large subunit: ilvB (BruAb1_1385), BruAb2_0288; acetolactate synthase I/III small subunit: ilvN (BruAb1_1384).
2. (S)-2-Acetolactate <=> 3-Hydroxy-3-methyl-2-oxobutanoic acid (R05071, EC 1.1.1.86). Catalysed by ketol-acid reductoisomerase: ilvC (BruAb1_1376).
3. 3-Hydroxy-3-methyl-2-oxobutanoic acid => (R)-2,3-Dihydroxy-3-methylbutanoate. (R)-2,3-Dihydroxy-3-methylbutanoate + NADP+ <=> 3-Hydroxy-3-methyl-2-oxobutanoic acid + NADPH + H+ (R04440, EC 1.1.1.86). Catalysed by ketol-acid reductoisomerase: ilvC.
  Alternative to steps 2-3: (S)-2-Acetolactate => (R)-2,3-Dihydroxy-3-methylbutanoate. (R)-2,3-Dihydroxy-3-methylbutanoate + NADP+ <=> (S)-2-Acetolactate + NADPH + H+ (R04439, EC 1.1.1.86). Catalysed by ketol-acid reductoisomerase: ilvC.
4. (R)-2,3-Dihydroxy-3-methylbutanoate <=> 3-Methyl-2-oxobutanoic acid. (R)-2,3-Dihydroxy-3-methylbutanoate <=> 3-Methyl-2-oxobutanoic acid + H2O (R04441, EC 4.2.1.9). Catalysed by dihydroxy-acid dehydratase: ilvD (BruAb1_0096).
5. 3-Methyl-2-oxobutanoic acid <=> L-Valine. L-Valine + 2-Oxoglutarate <=> 3-Methyl-2-oxobutanoic acid + L-Glutamate (R01214, EC 2.6.1.42). Catalysed by branched-chain amino acid aminotransferase: BruAb2_0559.
6. New starting compound: 2-Oxobutanoate <=> (S)-2-Aceto-2-hydroxybutanoate. Pyruvate + 2-Oxobutanoate <=> (S)-2-Aceto-2-hydroxybutanoate + CO2 (R08648, EC 2.2.1.6). Catalysed by acetolactate synthase I/II/III large subunit: ilvB, BruAb2_0288; acetolactate synthase I/III small subunit: ilvN.
7. (S)-2-Aceto-2-hydroxybutanoate <=> (R)-3-Hydroxy-3-methyl-2-oxopentanoate (R05069, EC 1.1.1.86). Catalysed by ketol-acid reductoisomerase: ilvC.
8. (R)-3-Hydroxy-3-methyl-2-oxopentanoate => (R)-2,3-Dihydroxy-3-methylpentanoate. (R)-2,3-Dihydroxy-3-methylpentanoate + NADP+ <=> (R)-3-Hydroxy-3-methyl-2-oxopentanoate + NADPH + H+ (R05068, EC 1.1.1.86). Catalysed by ketol-acid reductoisomerase: ilvC.
9. (R)-2,3-Dihydroxy-3-methylpentanoate <=> (S)-3-Methyl-2-oxopentanoic acid. (R)-2,3-Dihydroxy-3-methylpentanoate <=> (S)-3-Methyl-2-oxopentanoic acid + H2O (R05070, EC 4.2.1.9). Catalysed by dihydroxy-acid dehydratase: ilvD.
10. (S)-3-Methyl-2-oxopentanoic acid <=> L-Isoleucine. L-Isoleucine + 2-Oxoglutarate <=> (S)-3-Methyl-2-oxopentanoic acid + L-Glutamate (R02199, EC 2.6.1.42). Catalysed by branched-chain amino acid aminotransferase: BruAb2_0559.

Reaction sequence 6:
1. 5-Phospho-alpha-D-ribose 1-diphosphate + L-Glutamine <=> 5-Phosphoribosylamine. 5-Phosphoribosylamine + Diphosphate + L-Glutamate <=> L-Glutamine + 5-Phospho-alpha-D-ribose 1-diphosphate + H2O (R01072, EC 2.4.2.14). Catalysed by amidophosphoribosyltransferase: purF (BruAb1_0468).
2. 5-Phosphoribosylamine <=> 5'-Phosphoribosylglycinamide. ATP + 5-Phosphoribosylamine + Glycine <=> ADP + Orthophosphate + 5'-Phosphoribosylglycinamide (R04144, EC 6.3.4.13). Catalysed by phosphoribosylamine---glycine ligase: purD (BruAb1_0437).
3. 5'-Phosphoribosylglycinamide <=> 5'-Phosphoribosyl-N-formylglycinamide. 10-Formyltetrahydrofolate + 5'-Phosphoribosylglycinamide <=> Tetrahydrofolate + 5'-Phosphoribosyl-N-formylglycinamide (R04325, EC 2.1.2.2). Catalysed by phosphoribosylglycinamide formyltransferase 1: purN (BruAb1_0728).
4. 5'-Phosphoribosyl-N-formylglycinamide <=> 2-(Formamido)-N1-(5'-phosphoribosyl)acetamidine. ATP + 5'-Phosphoribosyl-N-formylglycinamide + L-Glutamine + H2O <=> ADP + Orthophosphate + 2-(Formamido)-N1-(5'-phosphoribosyl)acetamidine + L-Glutamate (R04463, EC 6.3.5.3). Catalysed by phosphoribosylformylglycinamidine synthase subunit PurS: BruAb1_0854; phosphoribosylformylglycinamidine synthase subunit PurQ / glutaminase: purQ (BruAb1_0853); phosphoribosylformylglycinamidine synthase subunit PurL: purL (BruAb1_0850).
5. 2-(Formamido)-N1-(5'-phosphoribosyl)acetamidine <=> Aminoimidazole ribotide. ATP + 2-(Formamido)-N1-(5'-phosphoribosyl)acetamidine <=> ADP + Orthophosphate + Aminoimidazole ribotide (R04208, EC 6.3.3.1). Catalysed by phosphoribosylformylglycinamidine cyclo-ligase: purM (BruAb1_0729).
6. Aminoimidazole ribotide <=> 5-Carboxyamino-1-(5-phospho-D-ribosyl)imidazole. ATP + Aminoimidazole ribotide + HCO3- <=> ADP + Orthophosphate + 5-Carboxyamino-1-(5-phospho-D-ribosyl)imidazole (R07404, EC 6.3.4.18). Catalysed by 5-(carboxyamino)imidazole ribonucleotide synthase: purK (BruAb1_1730).
7. 5-Carboxyamino-1-(5-phospho-D-ribosyl)imidazole <=> 1-(5-Phospho-D-ribosyl)-5-amino-4-imidazolecarboxylate (R07405, EC 5.4.99.18). Catalysed by 5-(carboxyamino)imidazole ribonucleotide mutase: purE (BruAb1_1729).
8. 1-(5-Phospho-D-ribosyl)-5-amino-4-imidazolecarboxylate <=> 1-(5'-Phosphoribosyl)-5-amino-4-(N-succinocarboxamide)-imidazole. ATP + 1-(5-Phospho-D-ribosyl)-5-amino-4-imidazolecarboxylate + L-Aspartate <=> ADP + Orthophosphate + 1-(5'-Phosphoribosyl)-5-amino-4-(N-succinocarboxamide)-imidazole (R04591, EC 6.3.2.6). Catalysed by phosphoribosylaminoimidazole-succinocarboxamide synthase: purC (BruAb1_0855).
9. 1-(5'-Phosphoribosyl)-5-amino-4-(N-succinocarboxamide)-imidazole <=> 1-(5'-Phosphoribosyl)-5-amino-4-imidazolecarboxamide. 1-(5'-Phosphoribosyl)-5-amino-4-(N-succinocarboxamide)-imidazole <=> Fumarate + 1-(5'-Phosphoribosyl)-5-amino-4-imidazolecarboxamide (R04559, EC 4.3.2.2). Catalysed by adenylosuccinate lyase: purB (BruAb1_0861).
10. 1-(5'-Phosphoribosyl)-5-amino-4-imidazolecarboxamide <=> 1-(5'-Phosphoribosyl)-5-formamido-4-imidazolecarboxamide. 10-Formyltetrahydrofolate + 1-(5'-Phosphoribosyl)-5-amino-4-imidazolecarboxamide <=> Tetrahydrofolate + 1-(5'-Phosphoribosyl)-5-formamido-4-imidazolecarboxamide (R04560, EC 2.1.2.3). Catalysed by phosphoribosylaminoimidazolecarboxamide formyltransferase / IMP cyclohydrolase: purH (BruAb1_1796).
11. 1-(5'-Phosphoribosyl)-5-formamido-4-imidazolecarboxamide <=> IMP. IMP + H2O <=> 1-(5'-Phosphoribosyl)-5-formamido-4-imidazolecarboxamide (R01127, EC 3.5.4.10). Catalysed by phosphoribosylaminoimidazolecarboxamide formyltransferase / IMP cyclohydrolase: purH.

Reaction sequence 7:
1. 5-Phospho-alpha-D-ribose 1-diphosphate <=> 1-(5-Phospho-D-ribosyl)-ATP. 1-(5-Phospho-D-ribosyl)-ATP + Diphosphate <=> ATP + 5-Phospho-alpha-D-ribose 1-diphosphate (R01071, EC 2.4.2.17). Catalysed by ATP phosphoribosyltransferase: BruAb2_0184; ATP phosphoribosyltransferase regulatory subunit: BruAb2_0183.
2. 1-(5-Phospho-D-ribosyl)-ATP <=> Phosphoribosyl-AMP. 1-(5-Phospho-D-ribosyl)-ATP + H2O <=> Phosphoribosyl-AMP + Diphosphate (R04035, EC 3.6.1.31). Catalysed by phosphoribosyl-ATP pyrophosphohydrolase: hisE (BruAb1_2061).
3. Phosphoribosyl-AMP <=> 5-(5-Phospho-D-ribosylaminoformimino)-1-(5-phosphoribosyl)-imidazole-4-carboxamide. Phosphoribosyl-AMP + H2O <=> 5-(5-Phospho-D-ribosylaminoformimino)-1-(5-phosphoribosyl)-imidazole-4-carboxamide (R04037, EC 3.5.4.19). Catalysed by phosphoribosyl-AMP cyclohydrolase: hisI (BruAb1_1081).
4. 5-(5-Phospho-D-ribosylaminoformimino)-1-(5-phosphoribosyl)-imidazole-4-carboxamide <=> N-(5'-Phospho-D-1'-ribulosylformimino)-5-amino-1-(5''-phospho-D-ribosyl)-4-imidazolecarboxamide (R04640, EC 5.3.1.16). Catalysed by phosphoribosylformimino-5-aminoimidazole carboxamide ribotide isomerase: hisA (BruAb1_2059).
5. N-(5'-Phospho-D-1'-ribulosylformimino)-5-amino-1-(5''-phospho-D-ribosyl)-4-imidazolecarboxamide <=> D-erythro-1-(Imidazol-4-yl)glycerol 3-phosphate. N-(5'-Phospho-D-1'-ribulosylformimino)-5-amino-1-(5''-phospho-D-ribosyl)-4-imidazolecarboxamide + L-Glutamine <=> D-erythro-1-(Imidazol-4-yl)glycerol 3-phosphate + 1-(5'-Phosphoribosyl)-5-amino-4-imidazolecarboxamide + L-Glutamate (R04558, EC 4.3.2.10). Catalysed by imidazole glycerol-phosphate synthase subunit HisF: hisF (BruAb1_2060); imidazole glycerol-phosphate synthase subunit HisH: hisH (BruAb1_2058).
6. D-erythro-1-(Imidazol-4-yl)glycerol 3-phosphate <=> 3-(Imidazol-4-yl)-2-oxopropyl phosphate. D-erythro-1-(Imidazol-4-yl)glycerol 3-phosphate <=> 3-(Imidazol-4-yl)-2-oxopropyl phosphate + H2O (R03457, EC 4.2.1.19). Catalysed by imidazoleglycerol-phosphate dehydratase: hisB (BruAb1_2056).
7. 3-(Imidazol-4-yl)-2-oxopropyl phosphate <=> L-Histidinol phosphate. L-Histidinol phosphate + 2-Oxoglutarate <=> 3-(Imidazol-4-yl)-2-oxopropyl phosphate + L-Glutamate (R03243, EC 2.6.1.9). Catalysed by histidinol-phosphate aminotransferase: BruAb1_0653, hisC (BruAb1_1963).
8. L-Histidinol phosphate <=> L-Histidinol. L-Histidinol phosphate + H2O <=> L-Histidinol + Orthophosphate (R03013, EC 3.1.3.15). Catalysed by histidinol-phosphatase: BruAb2_0045.
9. L-Histidinol <=> L-Histidinal. L-Histidinol + NAD+ <=> L-Histidinal + NADH + H+ (R03012, EC 1.1.1.23). Catalysed by histidinol dehydrogenase: hisD (BruAb1_0280).
10. L-Histidinal <=> L-Histidine. L-Histidinal + H2O + NAD+ <=> L-Histidine + NADH + H+ (R01163, EC 1.1.1.23). Catalysed by histidinol dehydrogenase: hisD.

Reaction sequence 8:
1. L-Aspartate <=> 4-Phospho-L-aspartate. ATP + L-Aspartate <=> ADP + 4-Phospho-L-aspartate (R00480, EC 2.7.2.4). Catalysed by aspartate kinase: BruAb1_1850.
2. 4-Phospho-L-aspartate <=> L-Aspartate 4-semialdehyde. L-Aspartate 4-semialdehyde + Orthophosphate + NADP+ <=> 4-Phospho-L-aspartate + NADPH + H+ (R02291, EC 1.2.1.11). Catalysed by aspartate-semialdehyde dehydrogenase: asd (BruAb2_0345).
3. L-Aspartate 4-semialdehyde <=> (2S,4S)-4-Hydroxy-2,3,4,5-tetrahydrodipicolinate. L-Aspartate 4-semialdehyde + Pyruvate <=> (2S,4S)-4-Hydroxy-2,3,4,5-tetrahydrodipicolinate + H2O (R10147, EC 4.3.3.7). Catalysed by 4-hydroxy-tetrahydrodipicolinate synthase: dapA (BruAb1_0663), BruAb2_0795.
4. (2S,4S)-4-Hydroxy-2,3,4,5-tetrahydrodipicolinate <=> 2,3,4,5-Tetrahydrodipicolinate. 2,3,4,5-Tetrahydrodipicolinate + NAD+ + H2O <=> (2S,4S)-4-Hydroxy-2,3,4,5-tetrahydrodipicolinate + NADH + H+ (R04198, EC 1.17.1.8). Catalysed by 4-hydroxy-tetrahydrodipicolinate reductase: dapB (BruAb2_0991). Alternatively: 2,3,4,5-Tetrahydrodipicolinate + NADP+ + H2O <=> (2S,4S)-4-Hydroxy-2,3,4,5-tetrahydrodipicolinate + NADPH + H+ (R04199, EC 1.17.1.8). Catalysed by 4-hydroxy-tetrahydrodipicolinate reductase: dapB.
5. 2,3,4,5-Tetrahydrodipicolinate <=> N-Succinyl-2-L-amino-6-oxoheptanedioate. Succinyl-CoA + 2,3,4,5-Tetrahydrodipicolinate + H2O <=> CoA + N-Succinyl-2-L-amino-6-oxoheptanedioate (R04365, EC 2.3.1.117). Catalysed by 2,3,4,5-tetrahydropyridine-2,6-dicarboxylate N-succinyltransferase: dapD (BruAb2_0968).
6. N-Succinyl-2-L-amino-6-oxoheptanedioate <=> N-Succinyl-LL-2,6-diaminoheptanedioate. N-Succinyl-LL-2,6-diaminoheptanedioate + 2-Oxoglutarate <=> N-Succinyl-2-L-amino-6-oxoheptanedioate + L-Glutamate (R04475, EC 2.6.1.17). Catalysed by acetylornithine/N-succinyldiaminopimelate aminotransferase: BruAb1_0327.
7. N-Succinyl-LL-2,6-diaminoheptanedioate <=> LL-2,6-Diaminoheptanedioate. N-Succinyl-LL-2,6-diaminoheptanedioate + H2O <=> Succinate + LL-2,6-Diaminoheptanedioate (R02734, EC 3.5.1.18). Catalysed by succinyl-diaminopimelate desuccinylase: dapE (BruAb2_0971).
8. LL-2,6-Diaminoheptanedioate <=> meso-2,6-Diaminoheptanedioate (R02735, EC 5.1.1.7). Catalysed by diaminopimelate epimerase: dapF (BruAb1_1908).

The pathway described above: Metabolic pathways - Brucella abortus bv. 1 9-941
KEGG pathway bmb01100
Class: Pathway map
